glutaryl-CoA degradation in an organism or community that the file does not name
Subsystem of C_beijerinckii_791 (DriesClose/Validation-PaRMMoSaHN), a genome-scale metabolic model of an organism or community that the file does not name. It holds 25 reactions and 13 genes.

- 2 Acetyl-CoA <=> CoA + Acetoacetyl-CoA in the cytosol. Acetyl-CoA:acetyl-CoA C-acetyltransferase (EC 2.3.1.16, 2.3.1.9), encoded by HFBJIN_02335 or HFBJIN_18645.
- NAD + (S)-3-Hydroxybutyryl-CoA <=> H+ + NADH + Acetoacetyl-CoA in the cytosol. (S)-3-Hydroxybutanoyl-CoA:NAD+ oxidoreductase (EC 1.1.1.35), encoded by HFBJIN_01740 or HFBJIN_19555.
- Acetyl-CoA + Butyryl-CoA <=> CoA + 3-Oxohexanoyl-CoA in the cytosol. butanoyl-CoA:acetyl-CoA C-butanoyltransferase (EC 2.3.1.9, 2.3.1.16), encoded by HFBJIN_02335 or HFBJIN_18645.
- NAD + (S)-Hydroxyhexanoyl-CoA <=> H+ + NADH + 3-Oxohexanoyl-CoA in the cytosol. (S)-Hydroxyhexanoyl-CoA:NAD+ oxidoreductase (EC 1.1.1.35), encoded by HFBJIN_01740 or HFBJIN_05825 or HFBJIN_19555.
- H+ + FAD + Glutaryl-CoA => CO2 + Crotonyl-CoA + FADH2 in the cytosol. Glutaryl-CoA:(acceptor) 2,3-oxidoreductase (decarboxylating) (EC 1.3.8.6), encoded by HFBJIN_01725 or HFBJIN_10560 or HFBJIN_14920 or HFBJIN_23090 or HFBJIN_26130.
- (S)-3-Hydroxybutyryl-CoA <=> H2O + Crotonyl-CoA in the cytosol. (S)-3-Hydroxybutanoyl-CoA hydro-lyase (EC 4.2.1.55), encoded by HFBJIN_01720 or HFBJIN_10555 or HFBJIN_23100.
- (R)-3-Hydroxybutanoyl-CoA <=> H2O + Crotonyl-CoA in the cytosol. (3R)-3-Hydroxybutanoyl-CoA hydro-lyase (EC 4.2.1.55), encoded by HFBJIN_01720 or HFBJIN_10555 or HFBJIN_23100.
- H2O + H+ + Crotonyl-CoA <=> 3-Hydroxybutanoyl-CoA in the cytosol. rxn03874 (EC 4.2.1.55), encoded by HFBJIN_01720 or HFBJIN_10555 or HFBJIN_23100.
- NAD + (S)-3-Hydroxyhexadecanoyl-CoA <=> H+ + NADH + 3-Oxopalmitoyl-CoA in the cytosol. (S)-3-Hydroxyhexadecanoyl-CoA:NAD+ oxidoreductase (EC 1.1.1.35), encoded by HFBJIN_01740 or HFBJIN_05825 or HFBJIN_19555.
- NAD + (S)-3-Hydroxydodecanoyl-CoA <=> H+ + NADH + 3-Oxododecanoyl-CoA in the cytosol. (S)-3-Hydroxydodecanoyl-CoA:NAD+ oxidoreductase (EC 1.1.1.35), encoded by HFBJIN_01740 or HFBJIN_05825 or HFBJIN_19555.
- NAD + (S)-Hydroxydecanoyl-CoA <=> H+ + NADH + 3-Oxodecanoyl-CoA in the cytosol. (S)-Hydroxydecanoyl-CoA:NAD+ oxidoreductase (EC 1.1.1.35), encoded by HFBJIN_01740 or HFBJIN_05825 or HFBJIN_19555.
- NAD + (S)-Hydroxyoctanoyl-CoA <=> H+ + NADH + 3-Oxooctanoyl-CoA in the cytosol. (S)-Hydroxyoctanoyl-CoA:NAD+ oxidoreductase (EC 1.1.1.35), encoded by HFBJIN_01740 or HFBJIN_05825 or HFBJIN_19555.
- NAD + 3alpha,7alpha,24-Trihydroxy-5beta-cholestanoyl-CoA <=> H+ + NADH + 3alpha,7alpha-Dihydroxy-5beta-24-oxocholestanoyl-CoA in the cytosol. 3alpha,7alpha,24-trihydroxy-5beta-cholestanoyl-CoA:NAD+ oxidoreductase (EC 1.1.1.35), encoded by HFBJIN_01740 or HFBJIN_19555.
- NAD + 3alpha,7alpha,12alpha,24-Tetrahydroxy-5beta-cholestanoyl-CoA <=> H+ + NADH + 3alpha,7alpha,12alpha-Trihydroxy-5beta-24-oxocholestanoyl-CoA in the cytosol. 3alpha,7alpha,12alpha,24-tetrahydroxy-5beta-cholestanoyl-CoA:NAD+ oxidoreductase (EC 1.1.1.35), encoded by HFBJIN_01740 or HFBJIN_19555.
- NAD + (24R,25R)-3alpha,7alpha,12alpha,24-Tetrahydroxy-5beta-cholestan-26- oyl-CoA <=> H+ + NADH + 3alpha,7alpha,12alpha-Trihydroxy-5beta-24-oxocholestanoyl-CoA in the cytosol. 3alpha,7alpha,12alpha,24-tetrahydroxy-5beta-cholestanoyl-CoA:NAD+ oxidoreductase (EC 1.1.1.35), encoded by HFBJIN_01740 or HFBJIN_19555.
- NAD + (Hydroxymethylphenyl)succinyl-CoA <=> H+ + NADH + Benzoylsuccinyl-CoA in the cytosol. (3S)-3-Hydroxyacyl-CoA:NAD+ oxidoreductase (EC 1.1.1.35), encoded by HFBJIN_01740 or HFBJIN_19555.
- H+ + NADH + 3-Oxoadipyl-CoA => NAD + (3S)-3-Hydroxyadipyl-CoA in the cytosol. (S)-3-hydroxyacyl-CoA:NAD+ oxidoreductase (EC 1.1.1.35), encoded by HFBJIN_01740 or HFBJIN_19555.
- NAD + (S)-3-Hydroxyacyl-CoA <=> H+ + NADH + 3-Oxoacyl-CoA in the cytosol. (3S)-3-Hydroxyacyl-CoA:NAD+ oxidoreductase (EC 1.1.1.35), encoded by HFBJIN_01740 or HFBJIN_05825 or HFBJIN_19555.
- H+ + NADH + 3-Oxotetradecanoyl-CoA => NAD + (S)-3-Hydroxytetradecanoyl-CoA in the cytosol. (S)-3-Hydroxytetradecanoyl-CoA:NAD+ oxidoreductase (EC 1.1.1.35), encoded by HFBJIN_01740 or HFBJIN_05825 or HFBJIN_19555.
- NAD + 3-Hydroxy-OPC8-CoA <=> H+ + NADH + 3-Oxo-OPC8-CoA in the cytosol. rxn07680 (EC 1.1.1.35), encoded by HFBJIN_01740 or HFBJIN_05825 or HFBJIN_19555.
- NAD + 3-Hydroxy-OPC6-CoA <=> H+ + NADH + 3-Oxo-OPC6-CoA in the cytosol. rxn07684 (EC 1.1.1.35), encoded by HFBJIN_01740 or HFBJIN_05825 or HFBJIN_19555.
- NAD + 3-Hydroxy-OPC4-CoA <=> H+ + NADH + 3-Oxo-OPC4-CoA in the cytosol. rxn07688 (EC 1.1.1.35), encoded by HFBJIN_01740 or HFBJIN_05825 or HFBJIN_19555.
- NAD + 3-Hydroxy-5-methylhex-4-enoyl-CoA <=> H+ + NADH + 5-Methyl-3-oxo-4-hexenoyl-CoA in the cytosol. 3-hydroxy-5-methylhex-4-enoyl-CoA:NAD+ oxidoreductase (EC 1.1.1.35), encoded by HFBJIN_01740 or HFBJIN_19555.
- NAD + (S)-3-Hydroxyoctadecanoyl-CoA => H+ + NADH + 3-Oxostearoyl-CoA in the cytosol. 3-hydroxyacyl-CoA dehydrogenase (3-oxooctadecanoyl-CoA) (EC 1.1.1.35), encoded by HFBJIN_01740 or HFBJIN_19555.
- NAD + (2R)-3-hydroxy-2-methylpropanoate <=> H+ + NADH + (2S)-2-methyl-3-oxopropanoate in the cytosol. 3-Hydroxy-2-methylpropanoate:NAD+ oxidoreductase (EC 1.1.1.35), encoded by HFBJIN_01740 or HFBJIN_19555.

Genes: HFBJIN_02335, HFBJIN_18645, HFBJIN_01740, HFBJIN_19555, HFBJIN_01725, HFBJIN_10560, HFBJIN_14920, HFBJIN_23090, HFBJIN_26130, HFBJIN_01720, HFBJIN_10555, HFBJIN_23100, HFBJIN_05825